Hyphomicrobium-nitrativorans (paromita98/RECONSTRUCTION-OF-GENOME-SCALE-METABOLIC-MODEL): dTMP de novo biosynthesis (mitochondrial)
Organism: Hyphomicrobium nitrativorans
10 reactions and 2 genes.

reaction | equation | compartment | EC | gene rule | PMID
5,10-Methylenetetrahydrofolate:dUMP C-methyltransferase | 5-10-Methylenetetrahydrofolate + dUMP -> Dihydrofolate + dTMP | cytosol | 2.1.1.45 | NC_022997_1_3267514_3268305 | -
TMDSf | 5-10-Methylenetetrahydrofolate + dUMP + FMNH2 <-> H+ + FMN + Tetrahydrofolate + dTMP | cytosol | 2.1.1.45 | NC_022997_1_3267514_3268305 | -
5,6,7,8-Tetrahydrofolate:NAD+ oxidoreductase | NAD + Tetrahydrofolate <-> H+ + NADH + Dihydrofolate | cytosol | 1.5.1.3, 1.5.1.4 | - | -
5,6,7,8-Tetrahydrofolate:NADP+ oxidoreductase | NADP + Tetrahydrofolate <-> H+ + NADPH + Dihydrofolate | cytosol | 1.5.1.3, 1.5.1.4 | - | -
Dihydrofolate:NAD+ oxidoreductase | NAD + Dihydrofolate <-> H+ + NADH + Folate | cytosol | 1.5.1.3, 1.5.1.4 | - | -
Dihydrofolate:NADP+ oxidoreductase | H+ + NADPH + Folate -> NADP + Dihydrofolate | cytosol | 1.5.1.3, 1.5.1.4 | - | -
5,6,7,8-tetrahydrofolate:NADP+ oxidoreductase | 2 H+ + 2 NADPH + Folate -> 2 NADP + Tetrahydrofolate | cytosol | 1.5.1.3, 1.5.1.4 | - | -
5,10-Methylenetetrahydrofolate:glycine hydroxymethyltransferase | H2O + Glycine + 5-10-Methylenetetrahydrofolate <-> L-Serine + Tetrahydrofolate | cytosol | 2.1.2.1 | NC_022997_1_1937976_1939247 | -
5,10-methylenetetrahydromethanopterin:glycine hydroxymethyltransferase | L-Serine + H4MPT -> H2O + Glycine + 5,10-Methylenetetrahydromethanopterin | cytosol | 2.1.2.1 | NC_022997_1_1937976_1939247 | - Closed in the default model.
5,6,7,8-Tetrahydrofolate:NAD+ oxidoreductase | 2 H+ + 2 NADH + Folate -> 2 NAD + Tetrahydrofolate | cytosol | 1.5.1.3, 1.5.1.4 | - | -